One subsystem of Model Exported from COBRA Toolbox (emilpaulitz/PCM), a genome-scale metabolic model of an organism or community that the file does not name: 1530 reactions and 107 genes (part 42 of 60).

1110. photosystem II, EC 1.10.3.9
   2 H2O, water [chloroplast] + 4 H+, proton [chloroplast] + 4 Photon [chloroplast] + 2 Plastoquinone-9 [chloroplast] + 0.00847227 prot_G00279 [chloroplast] + 0.0043989 prot_G00287 [chloroplast] + 0.00585607 prot_G00307 [chloroplast] + 0.00411388 prot_G00566 [chloroplast] + 0.00354605 prot_G00567 [chloroplast] + 0.00863284 prot_G00585 [chloroplast] + 0.00334461 prot_G00915 [chloroplast] + 0.00721216 prot_G01119 [chloroplast] + 0.0106272 prot_G01304 [chloroplast] + 0.00340117 prot_G01676 [chloroplast] + 0.0118793 prot_G01703 [chloroplast] + 0.0266649 prot_G01705 [chloroplast] + 0.0170967 prot_G01706 [chloroplast] + 0.0114665 prot_G01724 [chloroplast] + 0.00342562 prot_P56779 [chloroplast] + 0.00150243 prot_P56781 [chloroplast] + 0.0025454 prot_P56782 [chloroplast] + 0.00239724 prot_P56790 [chloroplast] + 0.00163125 prot_P60129 [chloroplast] + 0.00139477 prot_P61839 [chloroplast] + 0.00161446 prot_P62095 [chloroplast] + 0.00152104 prot_P62100 [chloroplast] + 0.00138054 prot_P62109 [chloroplast] + 0.00172321 prot_P62113 [chloroplast] -> O2, oxygen [chloroplast] + 4 H+, proton [thylakoidLumen] + 2 Plastoquinol-9 [chloroplast]
   Genes: ATTaz_0_CG10110 and ATTaz_0_CG10310 and ATTaz_0_CG10360 and ATTaz_0_CG10860 and ATTaz_0_CG10990 and ATTaz_0_1G42060 and ATTaz_0_1G59500 and ATTaz_0_1G70150 and ATTaz_0_2G13910 and ATTaz_0_2G29660 and ATTaz_0_2G29860 and ATTaz_0_3G30370 and ATTaz_0_4G28460 and ATTaz_0_5G64940 and AtCg00070 and AtCg00080 and AtCg00220 and AtCg00300 and AtCg00550 and AtCg00560 and AtCg00570 and AtCg00580 and AtCg00690 and AtCg00700

1111. photosystem II, EC 1.10.3.9
   2 H2O, water [chloroplast] + 4 H+, proton [chloroplast] + 4 Photon [chloroplast] + 2 Plastoquinone-9 [chloroplast] + 0.00851752 prot_G00277 [chloroplast] + 0.00847227 prot_G00279 [chloroplast] + 0.0043989 prot_G00287 [chloroplast] + 0.00585607 prot_G00307 [chloroplast] + 0.00411388 prot_G00566 [chloroplast] + 0.00354605 prot_G00567 [chloroplast] + 0.00334461 prot_G00915 [chloroplast] + 0.00747528 prot_G01159 [chloroplast] + 0.0106272 prot_G01304 [chloroplast] + 0.0170967 prot_G01589 [chloroplast] + 0.00340117 prot_G01626 [chloroplast] + 0.0118793 prot_G01641 [chloroplast] + 0.0266649 prot_G01705 [chloroplast] + 0.0114665 prot_G01724 [chloroplast] + 0.00342562 prot_P56779 [chloroplast] + 0.00150243 prot_P56781 [chloroplast] + 0.0025454 prot_P56782 [chloroplast] + 0.00239724 prot_P56790 [chloroplast] + 0.00163125 prot_P60129 [chloroplast] + 0.00139477 prot_P61839 [chloroplast] + 0.00161446 prot_P62095 [chloroplast] + 0.00152104 prot_P62100 [chloroplast] + 0.00138054 prot_P62109 [chloroplast] + 0.00172321 prot_P62113 [chloroplast] -> O2, oxygen [chloroplast] + 4 H+, proton [thylakoidLumen] + 2 Plastoquinol-9 [chloroplast]
   Genes: ATTaz_0_CG10050 and ATTaz_0_CG10310 and ATTaz_0_CG10360 and ATTaz_0_CG10700 and ATTaz_0_CG10710 and ATTaz_0_1G15460 and ATTaz_0_1G42060 and ATTaz_0_1G59500 and ATTaz_0_1G70150 and ATTaz_0_2G13910 and ATTaz_0_2G29660 and ATTaz_0_3G30370 and ATTaz_0_4G14310 and ATTaz_0_5G64940 and AtCg00070 and AtCg00080 and AtCg00220 and AtCg00300 and AtCg00550 and AtCg00560 and AtCg00570 and AtCg00580 and AtCg00690 and AtCg00700

1112. photosystem II, EC 1.10.3.9
   2 H2O, water [chloroplast] + 4 H+, proton [chloroplast] + 4 Photon [chloroplast] + 2 Plastoquinone-9 [chloroplast] + 0.00851752 prot_G00277 [chloroplast] + 0.00847227 prot_G00279 [chloroplast] + 0.0043989 prot_G00287 [chloroplast] + 0.00585607 prot_G00307 [chloroplast] + 0.00411388 prot_G00566 [chloroplast] + 0.00354605 prot_G00567 [chloroplast] + 0.00334461 prot_G00915 [chloroplast] + 0.00747528 prot_G01159 [chloroplast] + 0.0106272 prot_G01304 [chloroplast] + 0.0170967 prot_G01604 [chloroplast] + 0.00340117 prot_G01624 [chloroplast] + 0.0118793 prot_G01641 [chloroplast] + 0.00884852 prot_G01678 [chloroplast] + 0.0266649 prot_G01705 [chloroplast] + 0.00342562 prot_P56779 [chloroplast] + 0.00150243 prot_P56781 [chloroplast] + 0.0025454 prot_P56782 [chloroplast] + 0.00239724 prot_P56790 [chloroplast] + 0.00163125 prot_P60129 [chloroplast] + 0.00139477 prot_P61839 [chloroplast] + 0.00161446 prot_P62095 [chloroplast] + 0.00152104 prot_P62100 [chloroplast] + 0.00138054 prot_P62109 [chloroplast] + 0.00172321 prot_P62113 [chloroplast] -> O2, oxygen [chloroplast] + 4 H+, proton [thylakoidLumen] + 2 Plastoquinol-9 [chloroplast]
   Genes: ATTaz_0_CG10050 and ATTaz_0_CG10250 and ATTaz_0_CG10360 and ATTaz_0_CG10570 and ATTaz_0_CG10850 and ATTaz_0_1G15460 and ATTaz_0_1G42060 and ATTaz_0_1G59500 and ATTaz_0_1G70150 and ATTaz_0_2G13910 and ATTaz_0_2G29660 and ATTaz_0_3G30370 and ATTaz_0_4G14310 and ATTaz_0_5G64940 and AtCg00070 and AtCg00080 and AtCg00220 and AtCg00300 and AtCg00550 and AtCg00560 and AtCg00570 and AtCg00580 and AtCg00690 and AtCg00700

1113. photosystem II, EC 1.10.3.9
   2 H2O, water [chloroplast] + 4 H+, proton [chloroplast] + 4 Photon [chloroplast] + 2 Plastoquinone-9 [chloroplast] + 0.00851752 prot_G00277 [chloroplast] + 0.00847227 prot_G00279 [chloroplast] + 0.0043989 prot_G00287 [chloroplast] + 0.00585607 prot_G00307 [chloroplast] + 0.00411388 prot_G00566 [chloroplast] + 0.00354605 prot_G00567 [chloroplast] + 0.00334461 prot_G00915 [chloroplast] + 0.00747528 prot_G01159 [chloroplast] + 0.0106272 prot_G01304 [chloroplast] + 0.0170967 prot_G01597 [chloroplast] + 0.0118793 prot_G01641 [chloroplast] + 0.00340117 prot_G01676 [chloroplast] + 0.00884852 prot_G01678 [chloroplast] + 0.0266649 prot_G01705 [chloroplast] + 0.00342562 prot_P56779 [chloroplast] + 0.00150243 prot_P56781 [chloroplast] + 0.0025454 prot_P56782 [chloroplast] + 0.00239724 prot_P56790 [chloroplast] + 0.00163125 prot_P60129 [chloroplast] + 0.00139477 prot_P61839 [chloroplast] + 0.00161446 prot_P62095 [chloroplast] + 0.00152104 prot_P62100 [chloroplast] + 0.00138054 prot_P62109 [chloroplast] + 0.00172321 prot_P62113 [chloroplast] -> O2, oxygen [chloroplast] + 4 H+, proton [thylakoidLumen] + 2 Plastoquinol-9 [chloroplast]
   Genes: ATTaz_0_CG10050 and ATTaz_0_CG10250 and ATTaz_0_CG10360 and ATTaz_0_CG10560 and ATTaz_0_CG10860 and ATTaz_0_1G15460 and ATTaz_0_1G42060 and ATTaz_0_1G59500 and ATTaz_0_1G70150 and ATTaz_0_2G13910 and ATTaz_0_2G29660 and ATTaz_0_3G30370 and ATTaz_0_4G14310 and ATTaz_0_5G64940 and AtCg00070 and AtCg00080 and AtCg00220 and AtCg00300 and AtCg00550 and AtCg00560 and AtCg00570 and AtCg00580 and AtCg00690 and AtCg00700

1114. photosystem II, EC 1.10.3.9
   2 H2O, water [chloroplast] + 4 H+, proton [chloroplast] + 4 Photon [chloroplast] + 2 Plastoquinone-9 [chloroplast] + 0.00851752 prot_G00277 [chloroplast] + 0.00847227 prot_G00279 [chloroplast] + 0.0043989 prot_G00287 [chloroplast] + 0.00585607 prot_G00307 [chloroplast] + 0.00411388 prot_G00566 [chloroplast] + 0.00354605 prot_G00567 [chloroplast] + 0.00334461 prot_G00915 [chloroplast] + 0.00747528 prot_G01159 [chloroplast] + 0.0106272 prot_G01304 [chloroplast] + 0.0170967 prot_G01589 [chloroplast] + 0.00340117 prot_G01624 [chloroplast] + 0.011025 prot_G01648 [chloroplast] + 0.00884852 prot_G01678 [chloroplast] + 0.0266649 prot_G01705 [chloroplast] + 0.00342562 prot_P56779 [chloroplast] + 0.00150243 prot_P56781 [chloroplast] + 0.0025454 prot_P56782 [chloroplast] + 0.00239724 prot_P56790 [chloroplast] + 0.00163125 prot_P60129 [chloroplast] + 0.00139477 prot_P61839 [chloroplast] + 0.00161446 prot_P62095 [chloroplast] + 0.00152104 prot_P62100 [chloroplast] + 0.00138054 prot_P62109 [chloroplast] + 0.00172321 prot_P62113 [chloroplast] -> O2, oxygen [chloroplast] + 4 H+, proton [thylakoidLumen] + 2 Plastoquinol-9 [chloroplast]
   Genes: ATTaz_0_CG10190 and ATTaz_0_CG10250 and ATTaz_0_CG10360 and ATTaz_0_CG10570 and ATTaz_0_CG10700 and ATTaz_0_1G15460 and ATTaz_0_1G42060 and ATTaz_0_1G59500 and ATTaz_0_1G70150 and ATTaz_0_2G13910 and ATTaz_0_2G29660 and ATTaz_0_3G30370 and ATTaz_0_4G14310 and ATTaz_0_5G64940 and AtCg00070 and AtCg00080 and AtCg00220 and AtCg00300 and AtCg00550 and AtCg00560 and AtCg00570 and AtCg00580 and AtCg00690 and AtCg00700

1115. photosystem II, EC 1.10.3.9
   2 H2O, water [chloroplast] + 4 H+, proton [chloroplast] + 4 Photon [chloroplast] + 2 Plastoquinone-9 [chloroplast] + 0.00851752 prot_G00277 [chloroplast] + 0.00847227 prot_G00279 [chloroplast] + 0.0043989 prot_G00287 [chloroplast] + 0.00585607 prot_G00307 [chloroplast] + 0.00411388 prot_G00566 [chloroplast] + 0.00354605 prot_G00567 [chloroplast] + 0.00334461 prot_G00915 [chloroplast] + 0.00747528 prot_G01159 [chloroplast] + 0.0106272 prot_G01304 [chloroplast] + 0.0170967 prot_G01597 [chloroplast] + 0.00340117 prot_G01626 [chloroplast] + 0.011025 prot_G01648 [chloroplast] + 0.00884852 prot_G01678 [chloroplast] + 0.0266649 prot_G01705 [chloroplast] + 0.00342562 prot_P56779 [chloroplast] + 0.00150243 prot_P56781 [chloroplast] + 0.0025454 prot_P56782 [chloroplast] + 0.00239724 prot_P56790 [chloroplast] + 0.00163125 prot_P60129 [chloroplast] + 0.00139477 prot_P61839 [chloroplast] + 0.00161446 prot_P62095 [chloroplast] + 0.00152104 prot_P62100 [chloroplast] + 0.00138054 prot_P62109 [chloroplast] + 0.00172321 prot_P62113 [chloroplast] -> O2, oxygen [chloroplast] + 4 H+, proton [thylakoidLumen] + 2 Plastoquinol-9 [chloroplast]
   Genes: ATTaz_0_CG10190 and ATTaz_0_CG10250 and ATTaz_0_CG10360 and ATTaz_0_CG10560 and ATTaz_0_CG10710 and ATTaz_0_1G15460 and ATTaz_0_1G42060 and ATTaz_0_1G59500 and ATTaz_0_1G70150 and ATTaz_0_2G13910 and ATTaz_0_2G29660 and ATTaz_0_3G30370 and ATTaz_0_4G14310 and ATTaz_0_5G64940 and AtCg00070 and AtCg00080 and AtCg00220 and AtCg00300 and AtCg00550 and AtCg00560 and AtCg00570 and AtCg00580 and AtCg00690 and AtCg00700

1116. photosystem II, EC 1.10.3.9
   2 H2O, water [chloroplast] + 4 H+, proton [chloroplast] + 4 Photon [chloroplast] + 2 Plastoquinone-9 [chloroplast] + 0.00851752 prot_G00277 [chloroplast] + 0.00847227 prot_G00279 [chloroplast] + 0.0043989 prot_G00287 [chloroplast] + 0.00585607 prot_G00307 [chloroplast] + 0.00411388 prot_G00566 [chloroplast] + 0.00354605 prot_G00567 [chloroplast] + 0.00334461 prot_G00915 [chloroplast] + 0.00747528 prot_G01159 [chloroplast] + 0.0106272 prot_G01304 [chloroplast] + 0.0170967 prot_G01589 [chloroplast] + 0.00340117 prot_G01626 [chloroplast] + 0.0118793 prot_G01641 [chloroplast] + 0.00884852 prot_G01678 [chloroplast] + 0.0266649 prot_G01705 [chloroplast] + 0.00342562 prot_P56779 [chloroplast] + 0.00150243 prot_P56781 [chloroplast] + 0.0025454 prot_P56782 [chloroplast] + 0.00239724 prot_P56790 [chloroplast] + 0.00163125 prot_P60129 [chloroplast] + 0.00139477 prot_P61839 [chloroplast] + 0.00161446 prot_P62095 [chloroplast] + 0.00152104 prot_P62100 [chloroplast] + 0.00138054 prot_P62109 [chloroplast] + 0.00172321 prot_P62113 [chloroplast] -> O2, oxygen [chloroplast] + 4 H+, proton [thylakoidLumen] + 2 Plastoquinol-9 [chloroplast]
   Genes: ATTaz_0_CG10050 and ATTaz_0_CG10250 and ATTaz_0_CG10360 and ATTaz_0_CG10700 and ATTaz_0_CG10710 and ATTaz_0_1G15460 and ATTaz_0_1G42060 and ATTaz_0_1G59500 and ATTaz_0_1G70150 and ATTaz_0_2G13910 and ATTaz_0_2G29660 and ATTaz_0_3G30370 and ATTaz_0_4G14310 and ATTaz_0_5G64940 and AtCg00070 and AtCg00080 and AtCg00220 and AtCg00300 and AtCg00550 and AtCg00560 and AtCg00570 and AtCg00580 and AtCg00690 and AtCg00700

1117. photosystem II, EC 1.10.3.9
   2 H2O, water [chloroplast] + 4 H+, proton [chloroplast] + 4 Photon [chloroplast] + 2 Plastoquinone-9 [chloroplast] + 0.00851752 prot_G00277 [chloroplast] + 0.00847227 prot_G00279 [chloroplast] + 0.0043989 prot_G00287 [chloroplast] + 0.00585607 prot_G00307 [chloroplast] + 0.00411388 prot_G00566 [chloroplast] + 0.00354605 prot_G00567 [chloroplast] + 0.00334461 prot_G00915 [chloroplast] + 0.00747528 prot_G01159 [chloroplast] + 0.0106272 prot_G01304 [chloroplast] + 0.0170967 prot_G01589 [chloroplast] + 0.00340117 prot_G01624 [chloroplast] + 0.0118793 prot_G01703 [chloroplast] + 0.0266649 prot_G01705 [chloroplast] + 0.0114665 prot_G01724 [chloroplast] + 0.00342562 prot_P56779 [chloroplast] + 0.00150243 prot_P56781 [chloroplast] + 0.0025454 prot_P56782 [chloroplast] + 0.00239724 prot_P56790 [chloroplast] + 0.00163125 prot_P60129 [chloroplast] + 0.00139477 prot_P61839 [chloroplast] + 0.00161446 prot_P62095 [chloroplast] + 0.00152104 prot_P62100 [chloroplast] + 0.00138054 prot_P62109 [chloroplast] + 0.00172321 prot_P62113 [chloroplast] -> O2, oxygen [chloroplast] + 4 H+, proton [thylakoidLumen] + 2 Plastoquinol-9 [chloroplast]
   Genes: ATTaz_0_CG10110 and ATTaz_0_CG10310 and ATTaz_0_CG10360 and ATTaz_0_CG10570 and ATTaz_0_CG10700 and ATTaz_0_1G15460 and ATTaz_0_1G42060 and ATTaz_0_1G59500 and ATTaz_0_1G70150 and ATTaz_0_2G13910 and ATTaz_0_2G29660 and ATTaz_0_3G30370 and ATTaz_0_4G14310 and ATTaz_0_5G64940 and AtCg00070 and AtCg00080 and AtCg00220 and AtCg00300 and AtCg00550 and AtCg00560 and AtCg00570 and AtCg00580 and AtCg00690 and AtCg00700

1118. photosystem II, EC 1.10.3.9
   2 H2O, water [chloroplast] + 4 H+, proton [chloroplast] + 4 Photon [chloroplast] + 2 Plastoquinone-9 [chloroplast] + 0.00851752 prot_G00277 [chloroplast] + 0.00847227 prot_G00279 [chloroplast] + 0.0043989 prot_G00287 [chloroplast] + 0.00585607 prot_G00307 [chloroplast] + 0.00411388 prot_G00566 [chloroplast] + 0.00354605 prot_G00567 [chloroplast] + 0.00334461 prot_G00915 [chloroplast] + 0.00747528 prot_G01159 [chloroplast] + 0.0106272 prot_G01304 [chloroplast] + 0.0170967 prot_G01597 [chloroplast] + 0.00340117 prot_G01626 [chloroplast] + 0.0118793 prot_G01703 [chloroplast] + 0.0266649 prot_G01705 [chloroplast] + 0.0114665 prot_G01724 [chloroplast] + 0.00342562 prot_P56779 [chloroplast] + 0.00150243 prot_P56781 [chloroplast] + 0.0025454 prot_P56782 [chloroplast] + 0.00239724 prot_P56790 [chloroplast] + 0.00163125 prot_P60129 [chloroplast] + 0.00139477 prot_P61839 [chloroplast] + 0.00161446 prot_P62095 [chloroplast] + 0.00152104 prot_P62100 [chloroplast] + 0.00138054 prot_P62109 [chloroplast] + 0.00172321 prot_P62113 [chloroplast] -> O2, oxygen [chloroplast] + 4 H+, proton [thylakoidLumen] + 2 Plastoquinol-9 [chloroplast]
   Genes: ATTaz_0_CG10110 and ATTaz_0_CG10310 and ATTaz_0_CG10360 and ATTaz_0_CG10560 and ATTaz_0_CG10710 and ATTaz_0_1G15460 and ATTaz_0_1G42060 and ATTaz_0_1G59500 and ATTaz_0_1G70150 and ATTaz_0_2G13910 and ATTaz_0_2G29660 and ATTaz_0_3G30370 and ATTaz_0_4G14310 and ATTaz_0_5G64940 and AtCg00070 and AtCg00080 and AtCg00220 and AtCg00300 and AtCg00550 and AtCg00560 and AtCg00570 and AtCg00580 and AtCg00690 and AtCg00700

1119. photosystem II, EC 1.10.3.9
   2 H2O, water [chloroplast] + 4 H+, proton [chloroplast] + 4 Photon [chloroplast] + 2 Plastoquinone-9 [chloroplast] + 0.00851752 prot_G00277 [chloroplast] + 0.00847227 prot_G00279 [chloroplast] + 0.0043989 prot_G00287 [chloroplast] + 0.00585607 prot_G00307 [chloroplast] + 0.00411388 prot_G00566 [chloroplast] + 0.00354605 prot_G00567 [chloroplast] + 0.00334461 prot_G00915 [chloroplast] + 0.00747528 prot_G01159 [chloroplast] + 0.0106272 prot_G01304 [chloroplast] + 0.0170967 prot_G01597 [chloroplast] + 0.00340117 prot_G01624 [chloroplast] + 0.011025 prot_G01648 [chloroplast] + 0.0266649 prot_G01705 [chloroplast] + 0.0114665 prot_G01724 [chloroplast] + 0.00342562 prot_P56779 [chloroplast] + 0.00150243 prot_P56781 [chloroplast] + 0.0025454 prot_P56782 [chloroplast] + 0.00239724 prot_P56790 [chloroplast] + 0.00163125 prot_P60129 [chloroplast] + 0.00139477 prot_P61839 [chloroplast] + 0.00161446 prot_P62095 [chloroplast] + 0.00152104 prot_P62100 [chloroplast] + 0.00138054 prot_P62109 [chloroplast] + 0.00172321 prot_P62113 [chloroplast] -> O2, oxygen [chloroplast] + 4 H+, proton [thylakoidLumen] + 2 Plastoquinol-9 [chloroplast]
   Genes: ATTaz_0_CG10190 and ATTaz_0_CG10310 and ATTaz_0_CG10360 and ATTaz_0_CG10560 and ATTaz_0_CG10570 and ATTaz_0_1G15460 and ATTaz_0_1G42060 and ATTaz_0_1G59500 and ATTaz_0_1G70150 and ATTaz_0_2G13910 and ATTaz_0_2G29660 and ATTaz_0_3G30370 and ATTaz_0_4G14310 and ATTaz_0_5G64940 and AtCg00070 and AtCg00080 and AtCg00220 and AtCg00300 and AtCg00550 and AtCg00560 and AtCg00570 and AtCg00580 and AtCg00690 and AtCg00700

1120. photosystem II, EC 1.10.3.9
   2 H2O, water [chloroplast] + 4 H+, proton [chloroplast] + 4 Photon [chloroplast] + 2 Plastoquinone-9 [chloroplast] + 0.00851752 prot_G00277 [chloroplast] + 0.00847227 prot_G00279 [chloroplast] + 0.0043989 prot_G00287 [chloroplast] + 0.00585607 prot_G00307 [chloroplast] + 0.00411388 prot_G00566 [chloroplast] + 0.00354605 prot_G00567 [chloroplast] + 0.00334461 prot_G00915 [chloroplast] + 0.00747528 prot_G01159 [chloroplast] + 0.0106272 prot_G01304 [chloroplast] + 0.0170967 prot_G01589 [chloroplast] + 0.00340117 prot_G01624 [chloroplast] + 0.00884852 prot_G01678 [chloroplast] + 0.0118793 prot_G01703 [chloroplast] + 0.0266649 prot_G01705 [chloroplast] + 0.00342562 prot_P56779 [chloroplast] + 0.00150243 prot_P56781 [chloroplast] + 0.0025454 prot_P56782 [chloroplast] + 0.00239724 prot_P56790 [chloroplast] + 0.00163125 prot_P60129 [chloroplast] + 0.00139477 prot_P61839 [chloroplast] + 0.00161446 prot_P62095 [chloroplast] + 0.00152104 prot_P62100 [chloroplast] + 0.00138054 prot_P62109 [chloroplast] + 0.00172321 prot_P62113 [chloroplast] -> O2, oxygen [chloroplast] + 4 H+, proton [thylakoidLumen] + 2 Plastoquinol-9 [chloroplast]
   Genes: ATTaz_0_CG10110 and ATTaz_0_CG10250 and ATTaz_0_CG10360 and ATTaz_0_CG10570 and ATTaz_0_CG10700 and ATTaz_0_1G15460 and ATTaz_0_1G42060 and ATTaz_0_1G59500 and ATTaz_0_1G70150 and ATTaz_0_2G13910 and ATTaz_0_2G29660 and ATTaz_0_3G30370 and ATTaz_0_4G14310 and ATTaz_0_5G64940 and AtCg00070 and AtCg00080 and AtCg00220 and AtCg00300 and AtCg00550 and AtCg00560 and AtCg00570 and AtCg00580 and AtCg00690 and AtCg00700

1121. photosystem II, EC 1.10.3.9
   2 H2O, water [chloroplast] + 4 H+, proton [chloroplast] + 4 Photon [chloroplast] + 2 Plastoquinone-9 [chloroplast] + 0.00847227 prot_G00279 [chloroplast] + 0.0043989 prot_G00287 [chloroplast] + 0.00585607 prot_G00307 [chloroplast] + 0.00411388 prot_G00566 [chloroplast] + 0.00354605 prot_G00567 [chloroplast] + 0.00863284 prot_G00585 [chloroplast] + 0.00334461 prot_G00915 [chloroplast] + 0.00721216 prot_G01119 [chloroplast] + 0.0106272 prot_G01304 [chloroplast] + 0.0170967 prot_G01604 [chloroplast] + 0.00340117 prot_G01683 [chloroplast] + 0.0118793 prot_G01703 [chloroplast] + 0.0266649 prot_G01705 [chloroplast] + 0.0114665 prot_G01724 [chloroplast] + 0.00342562 prot_P56779 [chloroplast] + 0.00150243 prot_P56781 [chloroplast] + 0.0025454 prot_P56782 [chloroplast] + 0.00239724 prot_P56790 [chloroplast] + 0.00163125 prot_P60129 [chloroplast] + 0.00139477 prot_P61839 [chloroplast] + 0.00161446 prot_P62095 [chloroplast] + 0.00152104 prot_P62100 [chloroplast] + 0.00138054 prot_P62109 [chloroplast] + 0.00172321 prot_P62113 [chloroplast] -> O2, oxygen [chloroplast] + 4 H+, proton [thylakoidLumen] + 2 Plastoquinol-9 [chloroplast]
   Genes: ATTaz_0_CG10110 and ATTaz_0_CG10310 and ATTaz_0_CG10360 and ATTaz_0_CG10850 and ATTaz_0_CG11000 and ATTaz_0_1G42060 and ATTaz_0_1G59500 and ATTaz_0_1G70150 and ATTaz_0_2G13910 and ATTaz_0_2G29660 and ATTaz_0_2G29860 and ATTaz_0_3G30370 and ATTaz_0_4G28460 and ATTaz_0_5G64940 and AtCg00070 and AtCg00080 and AtCg00220 and AtCg00300 and AtCg00550 and AtCg00560 and AtCg00570 and AtCg00580 and AtCg00690 and AtCg00700

1122. photosystem II, EC 1.10.3.9
   2 H2O, water [chloroplast] + 4 H+, proton [chloroplast] + 4 Photon [chloroplast] + 2 Plastoquinone-9 [chloroplast] + 0.00851752 prot_G00277 [chloroplast] + 0.00847227 prot_G00279 [chloroplast] + 0.0043989 prot_G00287 [chloroplast] + 0.00585607 prot_G00307 [chloroplast] + 0.00411388 prot_G00566 [chloroplast] + 0.00354605 prot_G00567 [chloroplast] + 0.00334461 prot_G00915 [chloroplast] + 0.00747528 prot_G01159 [chloroplast] + 0.0106272 prot_G01304 [chloroplast] + 0.0170967 prot_G01597 [chloroplast] + 0.00340117 prot_G01626 [chloroplast] + 0.00884852 prot_G01678 [chloroplast] + 0.0118793 prot_G01703 [chloroplast] + 0.0266649 prot_G01705 [chloroplast] + 0.00342562 prot_P56779 [chloroplast] + 0.00150243 prot_P56781 [chloroplast] + 0.0025454 prot_P56782 [chloroplast] + 0.00239724 prot_P56790 [chloroplast] + 0.00163125 prot_P60129 [chloroplast] + 0.00139477 prot_P61839 [chloroplast] + 0.00161446 prot_P62095 [chloroplast] + 0.00152104 prot_P62100 [chloroplast] + 0.00138054 prot_P62109 [chloroplast] + 0.00172321 prot_P62113 [chloroplast] -> O2, oxygen [chloroplast] + 4 H+, proton [thylakoidLumen] + 2 Plastoquinol-9 [chloroplast]
   Genes: ATTaz_0_CG10110 and ATTaz_0_CG10250 and ATTaz_0_CG10360 and ATTaz_0_CG10560 and ATTaz_0_CG10710 and ATTaz_0_1G15460 and ATTaz_0_1G42060 and ATTaz_0_1G59500 and ATTaz_0_1G70150 and ATTaz_0_2G13910 and ATTaz_0_2G29660 and ATTaz_0_3G30370 and ATTaz_0_4G14310 and ATTaz_0_5G64940 and AtCg00070 and AtCg00080 and AtCg00220 and AtCg00300 and AtCg00550 and AtCg00560 and AtCg00570 and AtCg00580 and AtCg00690 and AtCg00700

1123. photosystem II, EC 1.10.3.9
   2 H2O, water [chloroplast] + 4 H+, proton [chloroplast] + 4 Photon [chloroplast] + 2 Plastoquinone-9 [chloroplast] + 0.00851752 prot_G00277 [chloroplast] + 0.00847227 prot_G00279 [chloroplast] + 0.0043989 prot_G00287 [chloroplast] + 0.00585607 prot_G00307 [chloroplast] + 0.00411388 prot_G00566 [chloroplast] + 0.00354605 prot_G00567 [chloroplast] + 0.00334461 prot_G00915 [chloroplast] + 0.00747528 prot_G01159 [chloroplast] + 0.0106272 prot_G01304 [chloroplast] + 0.0170967 prot_G01589 [chloroplast] + 0.00340117 prot_G01624 [chloroplast] + 0.0118793 prot_G01641 [chloroplast] + 0.0266649 prot_G01705 [chloroplast] + 0.0114665 prot_G01724 [chloroplast] + 0.00342562 prot_P56779 [chloroplast] + 0.00150243 prot_P56781 [chloroplast] + 0.0025454 prot_P56782 [chloroplast] + 0.00239724 prot_P56790 [chloroplast] + 0.00163125 prot_P60129 [chloroplast] + 0.00139477 prot_P61839 [chloroplast] + 0.00161446 prot_P62095 [chloroplast] + 0.00152104 prot_P62100 [chloroplast] + 0.00138054 prot_P62109 [chloroplast] + 0.00172321 prot_P62113 [chloroplast] -> O2, oxygen [chloroplast] + 4 H+, proton [thylakoidLumen] + 2 Plastoquinol-9 [chloroplast]
   Genes: ATTaz_0_CG10050 and ATTaz_0_CG10310 and ATTaz_0_CG10360 and ATTaz_0_CG10570 and ATTaz_0_CG10700 and ATTaz_0_1G15460 and ATTaz_0_1G42060 and ATTaz_0_1G59500 and ATTaz_0_1G70150 and ATTaz_0_2G13910 and ATTaz_0_2G29660 and ATTaz_0_3G30370 and ATTaz_0_4G14310 and ATTaz_0_5G64940 and AtCg00070 and AtCg00080 and AtCg00220 and AtCg00300 and AtCg00550 and AtCg00560 and AtCg00570 and AtCg00580 and AtCg00690 and AtCg00700

1124. photosystem II, EC 1.10.3.9
   2 H2O, water [chloroplast] + 4 H+, proton [chloroplast] + 4 Photon [chloroplast] + 2 Plastoquinone-9 [chloroplast] + 0.00851752 prot_G00277 [chloroplast] + 0.00847227 prot_G00279 [chloroplast] + 0.0043989 prot_G00287 [chloroplast] + 0.00585607 prot_G00307 [chloroplast] + 0.00411388 prot_G00566 [chloroplast] + 0.00354605 prot_G00567 [chloroplast] + 0.00334461 prot_G00915 [chloroplast] + 0.00747528 prot_G01159 [chloroplast] + 0.0106272 prot_G01304 [chloroplast] + 0.0170967 prot_G01597 [chloroplast] + 0.00340117 prot_G01626 [chloroplast] + 0.0118793 prot_G01641 [chloroplast] + 0.0266649 prot_G01705 [chloroplast] + 0.0114665 prot_G01724 [chloroplast] + 0.00342562 prot_P56779 [chloroplast] + 0.00150243 prot_P56781 [chloroplast] + 0.0025454 prot_P56782 [chloroplast] + 0.00239724 prot_P56790 [chloroplast] + 0.00163125 prot_P60129 [chloroplast] + 0.00139477 prot_P61839 [chloroplast] + 0.00161446 prot_P62095 [chloroplast] + 0.00152104 prot_P62100 [chloroplast] + 0.00138054 prot_P62109 [chloroplast] + 0.00172321 prot_P62113 [chloroplast] -> O2, oxygen [chloroplast] + 4 H+, proton [thylakoidLumen] + 2 Plastoquinol-9 [chloroplast]
   Genes: ATTaz_0_CG10050 and ATTaz_0_CG10310 and ATTaz_0_CG10360 and ATTaz_0_CG10560 and ATTaz_0_CG10710 and ATTaz_0_1G15460 and ATTaz_0_1G42060 and ATTaz_0_1G59500 and ATTaz_0_1G70150 and ATTaz_0_2G13910 and ATTaz_0_2G29660 and ATTaz_0_3G30370 and ATTaz_0_4G14310 and ATTaz_0_5G64940 and AtCg00070 and AtCg00080 and AtCg00220 and AtCg00300 and AtCg00550 and AtCg00560 and AtCg00570 and AtCg00580 and AtCg00690 and AtCg00700

1125. photosystem II, EC 1.10.3.9
   2 H2O, water [chloroplast] + 4 H+, proton [chloroplast] + 4 Photon [chloroplast] + 2 Plastoquinone-9 [chloroplast] + 0.00851752 prot_G00277 [chloroplast] + 0.00847227 prot_G00279 [chloroplast] + 0.0043989 prot_G00287 [chloroplast] + 0.00585607 prot_G00307 [chloroplast] + 0.00411388 prot_G00566 [chloroplast] + 0.00354605 prot_G00567 [chloroplast] + 0.00334461 prot_G00915 [chloroplast] + 0.00747528 prot_G01159 [chloroplast] + 0.0106272 prot_G01304 [chloroplast] + 0.0170967 prot_G01597 [chloroplast] + 0.00340117 prot_G01624 [chloroplast] + 0.011025 prot_G01648 [chloroplast] + 0.00884852 prot_G01678 [chloroplast] + 0.0266649 prot_G01705 [chloroplast] + 0.00342562 prot_P56779 [chloroplast] + 0.00150243 prot_P56781 [chloroplast] + 0.0025454 prot_P56782 [chloroplast] + 0.00239724 prot_P56790 [chloroplast] + 0.00163125 prot_P60129 [chloroplast] + 0.00139477 prot_P61839 [chloroplast] + 0.00161446 prot_P62095 [chloroplast] + 0.00152104 prot_P62100 [chloroplast] + 0.00138054 prot_P62109 [chloroplast] + 0.00172321 prot_P62113 [chloroplast] -> O2, oxygen [chloroplast] + 4 H+, proton [thylakoidLumen] + 2 Plastoquinol-9 [chloroplast]
   Genes: ATTaz_0_CG10190 and ATTaz_0_CG10250 and ATTaz_0_CG10360 and ATTaz_0_CG10560 and ATTaz_0_CG10570 and ATTaz_0_1G15460 and ATTaz_0_1G42060 and ATTaz_0_1G59500 and ATTaz_0_1G70150 and ATTaz_0_2G13910 and ATTaz_0_2G29660 and ATTaz_0_3G30370 and ATTaz_0_4G14310 and ATTaz_0_5G64940 and AtCg00070 and AtCg00080 and AtCg00220 and AtCg00300 and AtCg00550 and AtCg00560 and AtCg00570 and AtCg00580 and AtCg00690 and AtCg00700

1126. photosystem II, EC 1.10.3.9
   2 H2O, water [chloroplast] + 4 H+, proton [chloroplast] + 4 Photon [chloroplast] + 2 Plastoquinone-9 [chloroplast] + 0.00851752 prot_G00277 [chloroplast] + 0.00847227 prot_G00279 [chloroplast] + 0.0043989 prot_G00287 [chloroplast] + 0.00585607 prot_G00307 [chloroplast] + 0.00411388 prot_G00566 [chloroplast] + 0.00354605 prot_G00567 [chloroplast] + 0.00334461 prot_G00915 [chloroplast] + 0.00747528 prot_G01159 [chloroplast] + 0.0106272 prot_G01304 [chloroplast] + 0.0170967 prot_G01589 [chloroplast] + 0.00340117 prot_G01624 [chloroplast] + 0.0118793 prot_G01641 [chloroplast] + 0.00884852 prot_G01678 [chloroplast] + 0.0266649 prot_G01705 [chloroplast] + 0.00342562 prot_P56779 [chloroplast] + 0.00150243 prot_P56781 [chloroplast] + 0.0025454 prot_P56782 [chloroplast] + 0.00239724 prot_P56790 [chloroplast] + 0.00163125 prot_P60129 [chloroplast] + 0.00139477 prot_P61839 [chloroplast] + 0.00161446 prot_P62095 [chloroplast] + 0.00152104 prot_P62100 [chloroplast] + 0.00138054 prot_P62109 [chloroplast] + 0.00172321 prot_P62113 [chloroplast] -> O2, oxygen [chloroplast] + 4 H+, proton [thylakoidLumen] + 2 Plastoquinol-9 [chloroplast]
   Genes: ATTaz_0_CG10050 and ATTaz_0_CG10250 and ATTaz_0_CG10360 and ATTaz_0_CG10570 and ATTaz_0_CG10700 and ATTaz_0_1G15460 and ATTaz_0_1G42060 and ATTaz_0_1G59500 and ATTaz_0_1G70150 and ATTaz_0_2G13910 and ATTaz_0_2G29660 and ATTaz_0_3G30370 and ATTaz_0_4G14310 and ATTaz_0_5G64940 and AtCg00070 and AtCg00080 and AtCg00220 and AtCg00300 and AtCg00550 and AtCg00560 and AtCg00570 and AtCg00580 and AtCg00690 and AtCg00700

1127. photosystem II, EC 1.10.3.9
   2 H2O, water [chloroplast] + 4 H+, proton [chloroplast] + 4 Photon [chloroplast] + 2 Plastoquinone-9 [chloroplast] + 0.00851752 prot_G00277 [chloroplast] + 0.00847227 prot_G00279 [chloroplast] + 0.0043989 prot_G00287 [chloroplast] + 0.00585607 prot_G00307 [chloroplast] + 0.00411388 prot_G00566 [chloroplast] + 0.00354605 prot_G00567 [chloroplast] + 0.00334461 prot_G00915 [chloroplast] + 0.00747528 prot_G01159 [chloroplast] + 0.0106272 prot_G01304 [chloroplast] + 0.0170967 prot_G01597 [chloroplast] + 0.00340117 prot_G01626 [chloroplast] + 0.0118793 prot_G01641 [chloroplast] + 0.00884852 prot_G01678 [chloroplast] + 0.0266649 prot_G01705 [chloroplast] + 0.00342562 prot_P56779 [chloroplast] + 0.00150243 prot_P56781 [chloroplast] + 0.0025454 prot_P56782 [chloroplast] + 0.00239724 prot_P56790 [chloroplast] + 0.00163125 prot_P60129 [chloroplast] + 0.00139477 prot_P61839 [chloroplast] + 0.00161446 prot_P62095 [chloroplast] + 0.00152104 prot_P62100 [chloroplast] + 0.00138054 prot_P62109 [chloroplast] + 0.00172321 prot_P62113 [chloroplast] -> O2, oxygen [chloroplast] + 4 H+, proton [thylakoidLumen] + 2 Plastoquinol-9 [chloroplast]
   Genes: ATTaz_0_CG10050 and ATTaz_0_CG10250 and ATTaz_0_CG10360 and ATTaz_0_CG10560 and ATTaz_0_CG10710 and ATTaz_0_1G15460 and ATTaz_0_1G42060 and ATTaz_0_1G59500 and ATTaz_0_1G70150 and ATTaz_0_2G13910 and ATTaz_0_2G29660 and ATTaz_0_3G30370 and ATTaz_0_4G14310 and ATTaz_0_5G64940 and AtCg00070 and AtCg00080 and AtCg00220 and AtCg00300 and AtCg00550 and AtCg00560 and AtCg00570 and AtCg00580 and AtCg00690 and AtCg00700

1128. photosystem II, EC 1.10.3.9
   2 H2O, water [chloroplast] + 4 H+, proton [chloroplast] + 4 Photon [chloroplast] + 2 Plastoquinone-9 [chloroplast] + 0.00851752 prot_G00277 [chloroplast] + 0.00847227 prot_G00279 [chloroplast] + 0.0043989 prot_G00287 [chloroplast] + 0.00585607 prot_G00307 [chloroplast] + 0.00411388 prot_G00566 [chloroplast] + 0.00354605 prot_G00567 [chloroplast] + 0.00334461 prot_G00915 [chloroplast] + 0.00747528 prot_G01159 [chloroplast] + 0.0106272 prot_G01304 [chloroplast] + 0.0170967 prot_G01597 [chloroplast] + 0.00340117 prot_G01624 [chloroplast] + 0.0118793 prot_G01703 [chloroplast] + 0.0266649 prot_G01705 [chloroplast] + 0.0114665 prot_G01724 [chloroplast] + 0.00342562 prot_P56779 [chloroplast] + 0.00150243 prot_P56781 [chloroplast] + 0.0025454 prot_P56782 [chloroplast] + 0.00239724 prot_P56790 [chloroplast] + 0.00163125 prot_P60129 [chloroplast] + 0.00139477 prot_P61839 [chloroplast] + 0.00161446 prot_P62095 [chloroplast] + 0.00152104 prot_P62100 [chloroplast] + 0.00138054 prot_P62109 [chloroplast] + 0.00172321 prot_P62113 [chloroplast] -> O2, oxygen [chloroplast] + 4 H+, proton [thylakoidLumen] + 2 Plastoquinol-9 [chloroplast]
   Genes: ATTaz_0_CG10110 and ATTaz_0_CG10310 and ATTaz_0_CG10360 and ATTaz_0_CG10560 and ATTaz_0_CG10570 and ATTaz_0_1G15460 and ATTaz_0_1G42060 and ATTaz_0_1G59500 and ATTaz_0_1G70150 and ATTaz_0_2G13910 and ATTaz_0_2G29660 and ATTaz_0_3G30370 and ATTaz_0_4G14310 and ATTaz_0_5G64940 and AtCg00070 and AtCg00080 and AtCg00220 and AtCg00300 and AtCg00550 and AtCg00560 and AtCg00570 and AtCg00580 and AtCg00690 and AtCg00700

1129. photosystem II, EC 1.10.3.9
   2 H2O, water [chloroplast] + 4 H+, proton [chloroplast] + 4 Photon [chloroplast] + 2 Plastoquinone-9 [chloroplast] + 0.00851752 prot_G00277 [chloroplast] + 0.00847227 prot_G00279 [chloroplast] + 0.0043989 prot_G00287 [chloroplast] + 0.00585607 prot_G00307 [chloroplast] + 0.00411388 prot_G00566 [chloroplast] + 0.00354605 prot_G00567 [chloroplast] + 0.00334461 prot_G00915 [chloroplast] + 0.00747528 prot_G01159 [chloroplast] + 0.0106272 prot_G01304 [chloroplast] + 0.0170967 prot_G01597 [chloroplast] + 0.00340117 prot_G01624 [chloroplast] + 0.00884852 prot_G01678 [chloroplast] + 0.0118793 prot_G01703 [chloroplast] + 0.0266649 prot_G01705 [chloroplast] + 0.00342562 prot_P56779 [chloroplast] + 0.00150243 prot_P56781 [chloroplast] + 0.0025454 prot_P56782 [chloroplast] + 0.00239724 prot_P56790 [chloroplast] + 0.00163125 prot_P60129 [chloroplast] + 0.00139477 prot_P61839 [chloroplast] + 0.00161446 prot_P62095 [chloroplast] + 0.00152104 prot_P62100 [chloroplast] + 0.00138054 prot_P62109 [chloroplast] + 0.00172321 prot_P62113 [chloroplast] -> O2, oxygen [chloroplast] + 4 H+, proton [thylakoidLumen] + 2 Plastoquinol-9 [chloroplast]
   Genes: ATTaz_0_CG10110 and ATTaz_0_CG10250 and ATTaz_0_CG10360 and ATTaz_0_CG10560 and ATTaz_0_CG10570 and ATTaz_0_1G15460 and ATTaz_0_1G42060 and ATTaz_0_1G59500 and ATTaz_0_1G70150 and ATTaz_0_2G13910 and ATTaz_0_2G29660 and ATTaz_0_3G30370 and ATTaz_0_4G14310 and ATTaz_0_5G64940 and AtCg00070 and AtCg00080 and AtCg00220 and AtCg00300 and AtCg00550 and AtCg00560 and AtCg00570 and AtCg00580 and AtCg00690 and AtCg00700

1130. photosystem II, EC 1.10.3.9
   2 H2O, water [chloroplast] + 4 H+, proton [chloroplast] + 4 Photon [chloroplast] + 2 Plastoquinone-9 [chloroplast] + 0.00851752 prot_G00277 [chloroplast] + 0.00847227 prot_G00279 [chloroplast] + 0.0043989 prot_G00287 [chloroplast] + 0.00585607 prot_G00307 [chloroplast] + 0.00411388 prot_G00566 [chloroplast] + 0.00354605 prot_G00567 [chloroplast] + 0.00334461 prot_G00915 [chloroplast] + 0.00747528 prot_G01159 [chloroplast] + 0.0106272 prot_G01304 [chloroplast] + 0.0170967 prot_G01597 [chloroplast] + 0.00340117 prot_G01624 [chloroplast] + 0.0118793 prot_G01641 [chloroplast] + 0.0266649 prot_G01705 [chloroplast] + 0.0114665 prot_G01724 [chloroplast] + 0.00342562 prot_P56779 [chloroplast] + 0.00150243 prot_P56781 [chloroplast] + 0.0025454 prot_P56782 [chloroplast] + 0.00239724 prot_P56790 [chloroplast] + 0.00163125 prot_P60129 [chloroplast] + 0.00139477 prot_P61839 [chloroplast] + 0.00161446 prot_P62095 [chloroplast] + 0.00152104 prot_P62100 [chloroplast] + 0.00138054 prot_P62109 [chloroplast] + 0.00172321 prot_P62113 [chloroplast] -> O2, oxygen [chloroplast] + 4 H+, proton [thylakoidLumen] + 2 Plastoquinol-9 [chloroplast]
   Genes: ATTaz_0_CG10050 and ATTaz_0_CG10310 and ATTaz_0_CG10360 and ATTaz_0_CG10560 and ATTaz_0_CG10570 and ATTaz_0_1G15460 and ATTaz_0_1G42060 and ATTaz_0_1G59500 and ATTaz_0_1G70150 and ATTaz_0_2G13910 and ATTaz_0_2G29660 and ATTaz_0_3G30370 and ATTaz_0_4G14310 and ATTaz_0_5G64940 and AtCg00070 and AtCg00080 and AtCg00220 and AtCg00300 and AtCg00550 and AtCg00560 and AtCg00570 and AtCg00580 and AtCg00690 and AtCg00700

1131. photosystem II, EC 1.10.3.9
   2 H2O, water [chloroplast] + 4 H+, proton [chloroplast] + 4 Photon [chloroplast] + 2 Plastoquinone-9 [chloroplast] + 0.00851752 prot_G00277 [chloroplast] + 0.00847227 prot_G00279 [chloroplast] + 0.0043989 prot_G00287 [chloroplast] + 0.00585607 prot_G00307 [chloroplast] + 0.00411388 prot_G00566 [chloroplast] + 0.00354605 prot_G00567 [chloroplast] + 0.00334461 prot_G00915 [chloroplast] + 0.00747528 prot_G01159 [chloroplast] + 0.0106272 prot_G01304 [chloroplast] + 0.0170967 prot_G01597 [chloroplast] + 0.00340117 prot_G01624 [chloroplast] + 0.0118793 prot_G01641 [chloroplast] + 0.00884852 prot_G01678 [chloroplast] + 0.0266649 prot_G01705 [chloroplast] + 0.00342562 prot_P56779 [chloroplast] + 0.00150243 prot_P56781 [chloroplast] + 0.0025454 prot_P56782 [chloroplast] + 0.00239724 prot_P56790 [chloroplast] + 0.00163125 prot_P60129 [chloroplast] + 0.00139477 prot_P61839 [chloroplast] + 0.00161446 prot_P62095 [chloroplast] + 0.00152104 prot_P62100 [chloroplast] + 0.00138054 prot_P62109 [chloroplast] + 0.00172321 prot_P62113 [chloroplast] -> O2, oxygen [chloroplast] + 4 H+, proton [thylakoidLumen] + 2 Plastoquinol-9 [chloroplast]
   Genes: ATTaz_0_CG10050 and ATTaz_0_CG10250 and ATTaz_0_CG10360 and ATTaz_0_CG10560 and ATTaz_0_CG10570 and ATTaz_0_1G15460 and ATTaz_0_1G42060 and ATTaz_0_1G59500 and ATTaz_0_1G70150 and ATTaz_0_2G13910 and ATTaz_0_2G29660 and ATTaz_0_3G30370 and ATTaz_0_4G14310 and ATTaz_0_5G64940 and AtCg00070 and AtCg00080 and AtCg00220 and AtCg00300 and AtCg00550 and AtCg00560 and AtCg00570 and AtCg00580 and AtCg00690 and AtCg00700

1132. photosystem II, EC 1.10.3.9
   2 H2O, water [chloroplast] + 4 H+, proton [chloroplast] + 4 Photon [chloroplast] + 2 Plastoquinone-9 [chloroplast] + 0.00847227 prot_G00279 [chloroplast] + 0.0043989 prot_G00287 [chloroplast] + 0.00585607 prot_G00307 [chloroplast] + 0.00411388 prot_G00566 [chloroplast] + 0.00354605 prot_G00567 [chloroplast] + 0.00863284 prot_G00585 [chloroplast] + 0.00334461 prot_G00915 [chloroplast] + 0.00721216 prot_G01119 [chloroplast] + 0.0106272 prot_G01304 [chloroplast] + 0.00340117 prot_G01583 [chloroplast] + 0.0170967 prot_G01604 [chloroplast] + 0.0118793 prot_G01641 [chloroplast] + 0.00884852 prot_G01678 [chloroplast] + 0.0266649 prot_G01705 [chloroplast] + 0.00342562 prot_P56779 [chloroplast] + 0.00150243 prot_P56781 [chloroplast] + 0.0025454 prot_P56782 [chloroplast] + 0.00239724 prot_P56790 [chloroplast] + 0.00163125 prot_P60129 [chloroplast] + 0.00139477 prot_P61839 [chloroplast] + 0.00161446 prot_P62095 [chloroplast] + 0.00152104 prot_P62100 [chloroplast] + 0.00138054 prot_P62109 [chloroplast] + 0.00172321 prot_P62113 [chloroplast] -> O2, oxygen [chloroplast] + 4 H+, proton [thylakoidLumen] + 2 Plastoquinol-9 [chloroplast]
   Genes: ATTaz_0_CG10050 and ATTaz_0_CG10250 and ATTaz_0_CG10360 and ATTaz_0_CG10850 and ATTaz_0_CG11080 and ATTaz_0_1G42060 and ATTaz_0_1G59500 and ATTaz_0_1G70150 and ATTaz_0_2G13910 and ATTaz_0_2G29660 and ATTaz_0_2G29860 and ATTaz_0_3G30370 and ATTaz_0_4G28460 and ATTaz_0_5G64940 and AtCg00070 and AtCg00080 and AtCg00220 and AtCg00300 and AtCg00550 and AtCg00560 and AtCg00570 and AtCg00580 and AtCg00690 and AtCg00700

Subsystem: Lightreactions